O-Antigen nucleotide sugar biosynthesis - Bacillus licheniformis DSM 13 = ATCC 14580
KEGG pathway bld00541
Organism: Bacillus licheniformis DSM 13 = ATCC 14580 (Prokaryotes > Bacteria > Bacilli > Bacillus)
Projected from a reference pathway through KEGG orthologs, so not all of it need apply to this organism.
Class: Metabolism > Glycan biosynthesis and metabolism

[Reactions]
- UDP-N-acetyl-alpha-D-glucosamine => UDP-2-acetamido-2,6-dideoxy-beta-L-arabino-hexos-4-ulose. UDP-N-acetyl-alpha-D-glucosamine <=> UDP-2-acetamido-2,6-dideoxy-beta-L-arabino-hexos-4-ulose + H2O (R09697, EC 4.2.1.115). Catalysed by UDP-N-acetylglucosamine 4,6-dehydratase: BLi02205.
- UDP-glucose => UDP-glucuronate. UDP-glucose + H2O + 2 NAD+ <=> UDP-glucuronate + 2 NADH + 2 H+ (R00286, EC 1.1.1.22). Catalysed by UDPglucose 6-dehydrogenase: tuaD (BLi03804).
- UDP-N-acetyl-alpha-D-glucosamine => UDP-N-acetyl-2-amino-2-deoxy-D-glucuronate. UDP-N-acetyl-alpha-D-glucosamine + 2 NAD+ + H2O <=> UDP-N-acetyl-2-amino-2-deoxy-D-glucuronate + 2 NADH + 2 H+ (R00421, EC 1.1.1.136). Catalysed by UDP-N-acetyl-D-glucosamine dehydrogenase: BLi00810.
- UDP-N-acetyl-2-amino-2-deoxy-D-glucuronate => UDP-2-acetamido-2-deoxy-alpha-D-ribo-hex-3-uluronate. UDP-N-acetyl-2-amino-2-deoxy-D-glucuronate + NAD+ <=> UDP-2-acetamido-2-deoxy-alpha-D-ribo-hex-3-uluronate + NADH + H+ (R10140, EC 1.1.1.335). Catalysed by UDP-N-acetyl-2-amino-2-deoxyglucuronate dehydrogenase: yrbE (BLi00809).
- UDP-N-acetyl-alpha-D-glucosamine <=> UDP-N-acetyl-D-mannosamine (R00420, EC 5.1.3.14). Catalysed by UDP-N-acetylglucosamine 2-epimerase (non-hydrolysing): mnaA (BLi03812).
- D-Glucose 1-phosphate <=> UDP-glucose. UTP + D-Glucose 1-phosphate <=> Diphosphate + UDP-glucose (R00289, EC 2.7.7.9). Catalysed by UTP--glucose-1-phosphate uridylyltransferase: yngB (BLi01281), gtaB (BLi03813).
- N-Acetyl-alpha-D-glucosamine 1-phosphate => UDP-N-acetyl-alpha-D-glucosamine. UTP + N-Acetyl-alpha-D-glucosamine 1-phosphate <=> Diphosphate + UDP-N-acetyl-alpha-D-glucosamine (R00416, EC 2.7.7.23). Catalysed by bifunctional UDP-N-acetylglucosamine pyrophosphorylase / glucosamine-1-phosphate N-acetyltransferase: glmU (BLi00063).
